Lysine metabolism in Staphylococcus aureus M0493
Subsystem of AGORA2 Staphylococcus aureus M0493, a genome-scale metabolic model of Staphylococcus aureus M0493, version 2.01. It holds 8 reactions and 8 genes.

1. 4-hydroxy-tetrahydrodipicolinate synthase
   L-Aspartate 4-semialdehyde + Pyruvate ⇌ 4-hydroxy-tetrahydrodipicolinate + H2O + H+  (cytosol)
   Genes: 1224933.3.2183.peg

2. 4-hydroxy-tetrahydrodipicolinate reductase
   4-hydroxy-tetrahydrodipicolinate + H+ + NADH ⇌ H2O + NAD+ + 2,3,4,5-Tetrahydrodipicolinate  (cytosol)
   Genes: 1224933.3.2184.peg

3. L,L-diaminopimelate aminotransferase (irreversible)
   L-glutamate + H2O + H+ + 2,3,4,5-Tetrahydrodipicolinate → LL-2,6-Diaminoheptanedioate + 2-Oxoglutarate  (cytosol)
   Genes: 1224933.3.2185.peg

4. diaminopimelate epimerase, EC 5.1.1.7
   LL-2,6-Diaminoheptanedioate ⇌ meso-2,6-Diaminoheptanedioate  (cytosol)
   Genes: B966_RS14975

5. diaminopimelate decarboxylase, EC 4.1.1.20
   meso-2,6-Diaminoheptanedioate + H+ → CO2 + L-lysine  (cytosol)
   Genes: 1224933.3.2471_21.peg

6. lysine decarboxylase, EC 4.1.1.18
   H+ + L-lysine → 1,5-Diaminopentane + CO2  (cytosol)
   Genes: B966_RS10395

7. Acetyl-L,L-diaminopimelate aminotransferase, EC 2.6.1.-
   2-Oxoglutarate + N6-Acetyl-LL-2,6-diaminoheptanedioate ⇌ N Acetyl L 2 amino 6 oxopimelate + L-glutamate  (cytosol)
   Genes: 1224933.3.2186.peg

8. N-acetyl-L,L-diaminopimelate deacetylase irreversible
   H2O + N6-Acetyl-LL-2,6-diaminoheptanedioate → LL-2,6-Diaminoheptanedioate + Acetate  (cytosol)
   Genes: 1224933.3.2187_18.peg